Phosphatidylethanolamine Biosynthesis PE(20:5(5Z,8Z,11Z,14Z,17Z)/18:2(9Z,12Z)) (PW168675)

Organism: Rattus norvegicus
Category: Metabolic
Propagated by homology from PW016486

Description:
Phosphatidylethanolamines (PE) are a class of phospholipids that incorporate a phosphoric acid headgroup into a diacylglycerol backbone. They are the second most abundant phospholipid in eukaryotic cell membranes, and contrary to phosphatidylcholine, it is concentrated with phosphatidylserine in the cell membrane's inner leaflet. In Homo sapiens, there exist two phosphatidylethanolamine biosynthesis pathways. In the visualization, all enzymes that are dark green in colour are membrane-localized. The first pathway synthesizes phosphatidylethanolamine from ethanolamine via the Kennedy pathway. First, the cytosol-localized enzyme choline/ethanolamine kinase catalyzes the conversion of choline into phosphocholine. Second, choline-phosphate cytidylyltransferase, localized to the endoplasmic reticulum membrane, catalyzes the conversion of phosphocholine to CDP-choline. Last, choline/ethanolaminephosphotransferase catalyzes phosphatidylcholine biosynthesis from CDP-choline. It requires either magnesium or manganese ions as cofactors. Phosphatidylethanolamine is also synthesized from phosphatidylserine at the mitochondrial inner membrane by phosphatidylserine decarboxylase. Phosphatidylserine, itself, is synthesized using a base-exchange reaction with phosphatidylcholine. This reaction is catalyzed by phosphatidylserine synthase which is located in the endoplasmic reticulum membrane.

Reactions among these elements:
1. Ethanolamine + Adenosine triphosphate => O-Phosphoethanolamine + Adenosine diphosphate + Hydrogen Ion; enzyme: Choline/ethanolamine kinase (Chka)
2. CDP-ethanolamine + DG(20:5(5Z,8Z,11Z,14Z,17Z)/18:2(9Z,12Z)/0:0) => Cytidine monophosphate + PE(20:5(5Z,8Z,11Z,14Z,17Z)/18:2(9Z,12Z)); enzyme: Choline/ethanolaminephosphotransferase
3. PC(20:5(5Z,8Z,11Z,14Z,17Z)/18:2(9Z,12Z)) + L-Serine => Choline + PS(20:5(5Z,8Z,11Z,14Z,17Z)/18:2(9Z,12Z)); enzyme: Phosphatidylserine synthase
4. PS(20:5(5Z,8Z,11Z,14Z,17Z)/18:2(9Z,12Z)) => PE(20:5(5Z,8Z,11Z,14Z,17Z)/18:2(9Z,12Z)) + Carbon dioxide; enzyme: Phosphatidylserine decarboxylase

Proteins:
Choline/ethanolamine kinase; Choline-phosphate cytidylyltransferase B; PhosphatidylSerine SYnthase; Choline/EthanolaminePhosphoTransferase

Genes in the diagram:
Etnk2, Pcyt1b, Ptdss1, Pisd, Selenoi

Metabolites:
Adenosine diphosphate; Adenosine triphosphate; Carbon dioxide; CDP-ethanolamine; Choline; Cytidine monophosphate; Cytidine triphosphate; DG(20:5(5Z,8Z,11Z,14Z,17Z)/18:2(9Z,12Z)/0:0); Ethanolamine; Hydrogen Ion; L-Serine; O-Phosphoethanolamine; PC(20:5(5Z,8Z,11Z,14Z,17Z)/18:2(9Z,12Z)); PE(20:5(5Z,8Z,11Z,14Z,17Z)/18:2(9Z,12Z)); Phosphatidylcholine; PS(20:5(5Z,8Z,11Z,14Z,17Z)/18:2(9Z,12Z)); Pyrophosphate